Pathway: Metabolic pathways - Haematospirillum jordaniae (part 3 of 5)
KEGG pathway hjo01100
Organism: Haematospirillum jordaniae (Prokaryotes > Bacteria > Alphaproteobacteria > Haematospirillum)
The steps and any description are KEGG's general ones. This genome's genes are matched to them by orthology.

## KDO2-lipid A biosynthesis, Raetz pathway, LpxL-LpxM type (module M00060, partly present)
(9) KDO2-lipid IVA <=> Lauroyl-KDO2-lipid IV(A). Dodecanoyl-[acyl-carrier protein] + KDO2-lipid IVA <=> Lauroyl-KDO2-lipid IV(A) + Acyl-carrier protein (R05146, EC 2.3.1.241). Catalysed by Kdo2-lipid IVA lauroyltransferase/acyltransferase: AY555_01835.
(10) Lauroyl-KDO2-lipid IV(A) <=> KDO2-lipid A. Reaction R05075. No gene is listed for this step.

## Riboflavin biosynthesis, plants and bacteria, GTP => riboflavin/FMN/FAD (module M00125, partly present)
(1) GTP <=> 2,5-Diamino-6-(5-phospho-D-ribosylamino)pyrimidin-4(3H)-one. GTP + 4 H2O <=> Formate + 2,5-Diamino-6-(5-phospho-D-ribosylamino)pyrimidin-4(3H)-one + 2 Orthophosphate (R00425, EC 3.5.4.25). Catalysed by GTP cyclohydrolase II: AY555_03490; 3,4-dihydroxy 2-butanone 4-phosphate synthase / GTP cyclohydrolase II: AY555_08170.
(2) 2,5-Diamino-6-(5-phospho-D-ribosylamino)pyrimidin-4(3H)-one <=> 5-Amino-6-(5'-phosphoribosylamino)uracil. 2,5-Diamino-6-(5-phospho-D-ribosylamino)pyrimidin-4(3H)-one + H2O <=> 5-Amino-6-(5'-phosphoribosylamino)uracil + Ammonia (R03459, EC 3.5.4.26). Catalysed by diaminohydroxyphosphoribosylaminopyrimidine deaminase / 5-amino-6-(5-phosphoribosylamino)uracil reductase: AY555_08160.
(3) 5-Amino-6-(5'-phosphoribosylamino)uracil <=> 5-Amino-6-(5'-phospho-D-ribitylamino)uracil. 5-Amino-6-(5'-phospho-D-ribitylamino)uracil + NADP+ <=> 5-Amino-6-(5'-phosphoribosylamino)uracil + NADPH + H+ (R03458, EC 1.1.1.193). Catalysed by diaminohydroxyphosphoribosylaminopyrimidine deaminase / 5-amino-6-(5-phosphoribosylamino)uracil reductase: AY555_08160.
(4) 5-Amino-6-(5'-phospho-D-ribitylamino)uracil <=> 5-Amino-6-(1-D-ribitylamino)uracil. Reaction R07280. No gene is listed for this step.
(5) New starting compound: D-Ribulose 5-phosphate <=> L-3,4-Dihydroxybutan-2-one 4-phosphate. D-Ribulose 5-phosphate <=> L-3,4-Dihydroxybutan-2-one 4-phosphate + Formate (R07281, EC 4.1.99.12). Catalysed by 3,4-dihydroxy 2-butanone 4-phosphate synthase / GTP cyclohydrolase II: AY555_08170.
(6) 5-Amino-6-(1-D-ribitylamino)uracil + L-3,4-Dihydroxybutan-2-one 4-phosphate <=> 6,7-Dimethyl-8-(D-ribityl)lumazine. 5-Amino-6-(1-D-ribitylamino)uracil + L-3,4-Dihydroxybutan-2-one 4-phosphate <=> 6,7-Dimethyl-8-(D-ribityl)lumazine + 2 H2O + Orthophosphate (R04457, EC 2.5.1.78). Catalysed by 6,7-dimethyl-8-ribityllumazine synthase: AY555_08175.
(7) 6,7-Dimethyl-8-(D-ribityl)lumazine <=> Riboflavin. 2 6,7-Dimethyl-8-(D-ribityl)lumazine <=> Riboflavin + 5-Amino-6-(1-D-ribitylamino)uracil (R00066, EC 2.5.1.9). Catalysed by riboflavin synthase: AY555_08165.
(8) Riboflavin <=> FMN. ATP + Riboflavin <=> ADP + FMN (R00549, EC 2.7.1.26). Catalysed by riboflavin kinase / FMN adenylyltransferase: AY555_05330.
(9) FMN <=> FAD. ATP + FMN <=> Diphosphate + FAD (R00161, EC 2.7.7.2). Catalysed by riboflavin kinase / FMN adenylyltransferase: AY555_05330.

## Heme biosynthesis, plants and bacteria, glutamate => heme (module M00121, partly present)
(1) L-Glutamate <=> L-Glutamyl-tRNA(Glu). tRNA(Glu) + L-Glutamate + ATP <=> L-Glutamyl-tRNA(Glu) + Diphosphate + AMP (R05578, EC 6.1.1.17). Catalysed by glutamyl-tRNA synthetase: AY555_07035, AY555_08940.
(2) L-Glutamyl-tRNA(Glu) <=> (S)-4-Amino-5-oxopentanoate. L-Glutamyl-tRNA(Glu) + NADPH + H+ <=> (S)-4-Amino-5-oxopentanoate + tRNA(Glu) + NADP+ (R04109, EC 1.2.1.70). Catalysed by glutamyl-tRNA reductase: AY555_06840.
(3) (S)-4-Amino-5-oxopentanoate <=> 5-Aminolevulinate. Reaction R02272. No gene is listed for this step.
(4) 5-Aminolevulinate <=> Porphobilinogen. 2 5-Aminolevulinate <=> Porphobilinogen + 2 H2O (R00036, EC 4.2.1.24). Catalysed by porphobilinogen synthase: AY555_08125.
(5) Porphobilinogen <=> Hydroxymethylbilane. 4 Porphobilinogen + H2O <=> Hydroxymethylbilane + 4 Ammonia (R00084, EC 2.5.1.61). Catalysed by hydroxymethylbilane synthase: AY555_02540.
(6) Hydroxymethylbilane <=> Uroporphyrinogen III. Reaction R03165. No gene is listed for this step.
(7) Uroporphyrinogen III <=> Coproporphyrinogen III. Uroporphyrinogen III <=> Coproporphyrinogen III + 4 CO2 (R03197, EC 4.1.1.37). Catalysed by uroporphyrinogen decarboxylase: AY555_03830.
(8) Coproporphyrinogen III <=> Protoporphyrinogen IX. Coproporphyrinogen III + 2 S-Adenosyl-L-methionine <=> Protoporphyrinogen IX + 2 CO2 + 2 L-Methionine + 2 5'-Deoxyadenosine (R06895, EC 1.3.98.3). Catalysed by oxygen-independent coproporphyrinogen III oxidase: AY555_06960.
(9) Protoporphyrinogen IX <=> Protoporphyrin. Protoporphyrinogen IX + 3 Acceptor <=> Protoporphyrin + 3 Reduced acceptor (R12605, EC 1.3.99.-). Catalysed by protoporphyrinogen IX oxidase: AY555_03840.
(10) Protoporphyrin <=> Heme. Protoporphyrin + Fe2+ <=> Heme + 2 H+ (R00310, EC 4.98.1.1). Catalysed by protoporphyrin/coproporphyrin ferrochelatase: AY555_03835.

## C5 isoprenoid biosynthesis, non-mevalonate pathway (module M00096, partly present)
(1) D-Glyceraldehyde 3-phosphate + Pyruvate <=> 1-Deoxy-D-xylulose 5-phosphate. Pyruvate + D-Glyceraldehyde 3-phosphate <=> 1-Deoxy-D-xylulose 5-phosphate + CO2 (R05636, EC 2.2.1.7). Catalysed by 1-deoxy-D-xylulose-5-phosphate synthase: AY555_06780.
(2) 1-Deoxy-D-xylulose 5-phosphate <=> 2-C-Methyl-D-erythritol 4-phosphate. 2-C-Methyl-D-erythritol 4-phosphate + NADP+ <=> 1-Deoxy-D-xylulose 5-phosphate + NADPH + H+ (R05688, EC 1.1.1.267). Catalysed by 1-deoxy-D-xylulose-5-phosphate reductoisomerase: AY555_07780.
(3) 2-C-Methyl-D-erythritol 4-phosphate <=> 4-(Cytidine 5'-diphospho)-2-C-methyl-D-erythritol. 2-C-Methyl-D-erythritol 4-phosphate + CTP <=> 4-(Cytidine 5'-diphospho)-2-C-methyl-D-erythritol + Diphosphate (R05633, EC 2.7.7.60). Catalysed by 2-C-methyl-D-erythritol 4-phosphate cytidylyltransferase / 2-C-methyl-D-erythritol 2,4-cyclodiphosphate synthase: ispDF (AY555_08345).
(4) 4-(Cytidine 5'-diphospho)-2-C-methyl-D-erythritol <=> 2-Phospho-4-(cytidine 5'-diphospho)-2-C-methyl-D-erythritol. 4-(Cytidine 5'-diphospho)-2-C-methyl-D-erythritol + ATP <=> 2-Phospho-4-(cytidine 5'-diphospho)-2-C-methyl-D-erythritol + ADP (R05634, EC 2.7.1.148). Catalysed by 4-diphosphocytidyl-2-C-methyl-D-erythritol kinase: AY555_00270.
(5) 2-Phospho-4-(cytidine 5'-diphospho)-2-C-methyl-D-erythritol <=> 2-C-Methyl-D-erythritol 2,4-cyclodiphosphate. 2-Phospho-4-(cytidine 5'-diphospho)-2-C-methyl-D-erythritol <=> 2-C-Methyl-D-erythritol 2,4-cyclodiphosphate + CMP (R05637, EC 4.6.1.12). Catalysed by 2-C-methyl-D-erythritol 4-phosphate cytidylyltransferase / 2-C-methyl-D-erythritol 2,4-cyclodiphosphate synthase: ispDF.
(6) 2-C-Methyl-D-erythritol 2,4-cyclodiphosphate <=> 1-Hydroxy-2-methyl-2-butenyl 4-diphosphate. 2-C-Methyl-D-erythritol 2,4-cyclodiphosphate + 2 Reduced ferredoxin <=> 1-Hydroxy-2-methyl-2-butenyl 4-diphosphate + H2O + 2 Oxidized ferredoxin (R08689, EC 1.17.7.1). Catalysed by (E)-4-hydroxy-3-methylbut-2-enyl-diphosphate synthase: AY555_06830. Alternatively: 1-Hydroxy-2-methyl-2-butenyl 4-diphosphate + H2O + Oxidized flavodoxin <=> 2-C-Methyl-D-erythritol 2,4-cyclodiphosphate + Reduced flavodoxin (R10859, EC 1.17.7.3). Catalysed by (E)-4-hydroxy-3-methylbut-2-enyl-diphosphate synthase: AY555_06830.
(7) 1-Hydroxy-2-methyl-2-butenyl 4-diphosphate <=> Isopentenyl diphosphate. 1-Hydroxy-2-methyl-2-butenyl 4-diphosphate + 2 Reduced ferredoxin + 2 H+ <=> Isopentenyl diphosphate + 2 Oxidized ferredoxin + H2O (R05884, EC 1.17.7.4). Catalysed by 4-hydroxy-3-methylbut-2-en-1-yl diphosphate reductase: ispH (AY555_01810).
(8) Isopentenyl diphosphate <=> Dimethylallyl diphosphate. Reaction R01123. No gene is listed for this step.

## Ubiquinone biosynthesis, prokaryotes, chorismate (+ polyprenyl-PP) => ubiquinol (module M00117, partly present)
(1) Chorismate <=> 4-Hydroxybenzoate. Reaction R01302. No gene is listed for this step.
(2) 4-Hydroxybenzoate + all-trans-Polyprenyl diphosphate <=> 4-Hydroxy-3-polyprenylbenzoate. all-trans-Polyprenyl diphosphate + 4-Hydroxybenzoate <=> 4-Hydroxy-3-polyprenylbenzoate + Diphosphate (R05000, EC 2.5.1.39). Catalysed by 4-hydroxybenzoate polyprenyltransferase: AY555_05290.
(3) 4-Hydroxy-3-polyprenylbenzoate <=> 2-Polyprenylphenol. 2-Polyprenylphenol + CO2 <=> 4-Hydroxy-3-polyprenylbenzoate (R04985, EC 4.1.1.98). Catalysed by 4-hydroxy-3-polyprenylbenzoate decarboxylase: AY555_02415; flavin prenyltransferase: AY555_07690.
(4) 2-Polyprenylphenol <=> 2-Polyprenyl-6-hydroxyphenol. Reaction R08768. No gene is listed for this step.
(5) 2-Polyprenyl-6-hydroxyphenol <=> 2-Polyprenyl-6-methoxyphenol. 2-Polyprenyl-6-hydroxyphenol + S-Adenosyl-L-methionine <=> 2-Polyprenyl-6-methoxyphenol + S-Adenosyl-L-homocysteine (R08769, EC 2.1.1.222). Catalysed by 2-polyprenyl-6-hydroxyphenyl methylase / 3-demethylubiquinone-9 3-methyltransferase: AY555_06805.
(6) 2-Polyprenyl-6-methoxyphenol <=> 2-Methoxy-6-all-trans-polyprenyl-1,4-benzoquinol. 2-Polyprenyl-6-methoxyphenol + Oxygen <=> 2-Methoxy-6-all-trans-polyprenyl-1,4-benzoquinol + H2O (R12658, EC 1.14.13.-). Catalysed by 2-octaprenyl-6-methoxyphenol hydroxylase: AY555_03430.
(7) 2-Methoxy-6-all-trans-polyprenyl-1,4-benzoquinol <=> 5-Methoxy-2-methyl-3-(all-trans-polyprenyl)benzene-1,4-diol. S-Adenosyl-L-methionine + 2-Methoxy-6-all-trans-polyprenyl-1,4-benzoquinol <=> S-Adenosyl-L-homocysteine + 5-Methoxy-2-methyl-3-(all-trans-polyprenyl)benzene-1,4-diol (R09737, EC 2.1.1.201). Catalysed by demethylmenaquinone methyltransferase / 2-methoxy-6-polyprenyl-1,4-benzoquinol methylase: ubiE (AY555_04410).
(8) 5-Methoxy-2-methyl-3-(all-trans-polyprenyl)benzene-1,4-diol <=> 3-Demethylubiquinol. 5-Methoxy-2-methyl-3-(all-trans-polyprenyl)benzene-1,4-diol + Reduced acceptor + Oxygen <=> 3-Demethylubiquinol + Acceptor + H2O (R12067, EC 1.14.99.60). Catalysed by 3-demethoxyubiquinol 3-hydroxylase: AY555_05085.
(9) 3-Demethylubiquinol <=> Ubiquinol. S-Adenosyl-L-methionine + 3-Demethylubiquinol <=> S-Adenosyl-L-homocysteine + Ubiquinol (R12657, EC 2.1.1.64). Catalysed by 2-polyprenyl-6-hydroxyphenyl methylase / 3-demethylubiquinone-9 3-methyltransferase: AY555_06805.

## Methionine biosynthesis, aspartate => homoserine => methionine (module M00017, partly present)
(1) L-Aspartate <=> 4-Phospho-L-aspartate. Reaction R00480 (AY555_06810), as in step 1 of module M00016.
(2) 4-Phospho-L-aspartate <=> L-Aspartate 4-semialdehyde. Reaction R02291 (AY555_00795, AY555_02080), as in step 2 of module M00016.
(3) L-Aspartate 4-semialdehyde <=> L-Homoserine. Reaction R01773 (AY555_09475), as in step 3 of module M00018. Alternatively: Reaction R01775 (AY555_09475), as in step 3 of module M00018.
(4) L-Homoserine <=> O-Succinyl-L-homoserine. Reaction R01777. No gene is listed for this step.
(5) O-Succinyl-L-homoserine <=> L-Cystathionine. Reaction R03260. No gene is listed for this step.
(6) From the product of step 3: L-Homoserine <=> O-Phospho-L-homoserine. Reaction R01771 (AY555_01805), as in step 4 of module M00018.
(7) O-Phospho-L-homoserine <=> L-Cystathionine. Reaction R13363. No gene is listed for this step.
(8) L-Cystathionine <=> L-Homocysteine. Reaction R01286. No gene is listed for this step.
(9) L-Homocysteine <=> L-Methionine. 5-Methyltetrahydrofolate + L-Homocysteine <=> Tetrahydrofolate + L-Methionine (R00946, EC 2.1.1.13). Catalysed by 5-methyltetrahydrofolate--homocysteine methyltransferase: AY555_01165. Alternatively: 5-Methyltetrahydropteroyltri-L-glutamate + L-Homocysteine <=> Tetrahydropteroyltri-L-glutamate + L-Methionine (R04405, EC 2.1.1.14). Catalysed by 5-methyltetrahydropteroyltriglutamate--homocysteine methyltransferase: AY555_09885.

## Ethylmalonyl pathway (module M00373, partly present)
(1) Acetyl-CoA <=> Acetoacetyl-CoA. Reaction R00238 (AY555_00765, AY555_01250, AY555_01905, AY555_07145), as in step 28 of module M00087.
(2) Acetoacetyl-CoA <=> (R)-3-Hydroxybutanoyl-CoA. (R)-3-Hydroxybutanoyl-CoA + NADP+ <=> Acetoacetyl-CoA + NADPH + H+ (R01977, EC 1.1.1.36). Catalysed by acetoacetyl-CoA reductase: AY555_01910.
(3) (R)-3-Hydroxybutanoyl-CoA <=> Crotonoyl-CoA. (R)-3-Hydroxybutanoyl-CoA <=> Crotonoyl-CoA + H2O (R03027, EC 4.2.1.55). Catalysed by 3-hydroxybutyryl-CoA dehydratase: AY555_01840.
(4) Crotonoyl-CoA <=> (2S)-Ethylmalonyl-CoA. Reaction R09291. No gene is listed for this step.
(5) (2S)-Ethylmalonyl-CoA <=> (2R)-Ethylmalonyl-CoA (R09979, EC 5.1.99.1). Catalysed by methylmalonyl-CoA/ethylmalonyl-CoA epimerase: AY555_08675.
(6) (2R)-Ethylmalonyl-CoA <=> (2S)-Methylsuccinyl-CoA. Reaction R09292. No gene is listed for this step.
(7) (2S)-Methylsuccinyl-CoA <=> 2-Methylfumaryl-CoA. Reaction R09293. No gene is listed for this step.
(8) 2-Methylfumaryl-CoA <=> L-erythro-3-Methylmalyl-CoA. Reaction R05076. No gene is listed for this step.
(9) L-erythro-3-Methylmalyl-CoA <=> Propanoyl-CoA + Glyoxylate. Reaction R00934. No gene is listed for this step.
(10) Glyoxylate <=> L-Malyl-CoA. Reaction R00473. No gene is listed for this step.
(11) L-Malyl-CoA <=> (S)-Malate. Reaction R10612. No gene is listed for this step.
(12) From the product of step 9: Propanoyl-CoA <=> (S)-Methylmalonyl-CoA. Reaction R01859 (AY555_08995, AY555_09000), as in step 1 of module M00741.
(13) (S)-Methylmalonyl-CoA <=> (R)-Methylmalonyl-CoA. Reaction R02765 (AY555_08675), as in step 2 of module M00741.
(14) (R)-Methylmalonyl-CoA <=> Succinyl-CoA. Reaction R00833 (AY555_07355, AY555_07360), as in step 3 of module M00741.

## De novo pyrimidine biosynthesis, glutamine (+ PRPP) => UMP (module M00051, partly present)
(1) L-Glutamine <=> Carbamoyl phosphate. 2 ATP + L-Glutamine + HCO3- + H2O <=> 2 ADP + Orthophosphate + L-Glutamate + Carbamoyl phosphate (R00575, EC 6.3.5.5). Catalysed by carbamoyl-phosphate synthase large subunit: AY555_01290; carbamoyl-phosphate synthase small subunit: AY555_01285.
(2) Carbamoyl phosphate <=> N-Carbamoyl-L-aspartate. Carbamoyl phosphate + L-Aspartate <=> Orthophosphate + N-Carbamoyl-L-aspartate (R01397, EC 2.1.3.2). Catalysed by aspartate carbamoyltransferase catalytic subunit: pyrB (AY555_09130).
(3) N-Carbamoyl-L-aspartate <=> (S)-Dihydroorotate. (S)-Dihydroorotate + H2O <=> N-Carbamoyl-L-aspartate (R01993, EC 3.5.2.3). Catalysed by dihydroorotase: AY555_09135, AY555_09675.
(4) (S)-Dihydroorotate <=> Orotate. (S)-Dihydroorotate + Quinone <=> Orotate + Hydroquinone (R01868, EC 1.3.5.2). Catalysed by dihydroorotate dehydrogenase: AY555_00590.
(5) Orotate + 5-Phospho-alpha-D-ribose 1-diphosphate <=> Orotidine 5'-phosphate. Orotidine 5'-phosphate + Diphosphate <=> Orotate + 5-Phospho-alpha-D-ribose 1-diphosphate (R01870, EC 2.4.2.10). Catalysed by orotate phosphoribosyltransferase: AY555_06940.
(6) Orotidine 5'-phosphate <=> UMP. Orotidine 5'-phosphate <=> UMP + CO2 (R00965, EC 4.1.1.23). Catalysed by orotidine-5'-phosphate decarboxylase: AY555_01790.

## Thiamine biosynthesis, prokaryotes, AIR (+ DXP/tyrosine) => TMP/TPP (module M00127, partly present)
(1) Sulfur-carrier protein <=> Adenylyl-[sulfur-carrier protein]. Reaction R07459. No gene is listed for this step.
(2) Adenylyl-[sulfur-carrier protein] <=> Thiocarboxy-[sulfur-carrier protein]. Reaction R07461. No gene is listed for this step.
(3) New starting compound: L-Tyrosine <=> Iminoglycine. Reaction R10246. No gene is listed for this step.
(4) 1-Deoxy-D-xylulose 5-phosphate + Iminoglycine + Thiocarboxy-[sulfur-carrier protein] <=> 2-[(2R,5Z)-2-Carboxy-4-methylthiazol-5(2H)-ylidene]ethyl phosphate. 1-Deoxy-D-xylulose 5-phosphate + Iminoglycine + Thiocarboxy-[sulfur-carrier protein] <=> 2-[(2R,5Z)-2-Carboxy-4-methylthiazol-5(2H)-ylidene]ethyl phosphate + Sulfur-carrier protein + 2 H2O (R10247, EC 2.8.1.10). Catalysed by thiazole synthase: AY555_09215.
(5) 2-[(2R,5Z)-2-Carboxy-4-methylthiazol-5(2H)-ylidene]ethyl phosphate <=> 2-(2-Carboxy-4-methylthiazol-5-yl)ethyl phosphate. Reaction R09977. No gene is listed for this step.
(6) New starting compound: Aminoimidazole ribotide <=> 4-Amino-2-methyl-5-(phosphooxymethyl)pyrimidine. Aminoimidazole ribotide + S-Adenosyl-L-methionine <=> 4-Amino-2-methyl-5-(phosphooxymethyl)pyrimidine + 5'-Deoxyadenosine + L-Methionine + Formate + CO (R03472, EC 4.1.99.17). Catalysed by phosphomethylpyrimidine synthase: AY555_04055.
(7) 4-Amino-2-methyl-5-(phosphooxymethyl)pyrimidine <=> 4-Amino-5-hydroxymethyl-2-methylpyrimidine diphosphate. ATP + 4-Amino-2-methyl-5-(phosphooxymethyl)pyrimidine <=> ADP + 4-Amino-5-hydroxymethyl-2-methylpyrimidine diphosphate (R04509, EC 2.7.4.7). Catalysed by hydroxymethylpyrimidine/phosphomethylpyrimidine kinase: AY555_07530.
(8) 4-Amino-5-hydroxymethyl-2-methylpyrimidine diphosphate + 2-(2-Carboxy-4-methylthiazol-5-yl)ethyl phosphate <=> Thiamin monophosphate. 4-Amino-5-hydroxymethyl-2-methylpyrimidine diphosphate + 2-(2-Carboxy-4-methylthiazol-5-yl)ethyl phosphate <=> Thiamin monophosphate + Diphosphate + CO2 (R10712, EC 2.5.1.3). Catalysed by thiamine-phosphate pyrophosphorylase: AY555_03660, AY555_07425.
(9) Thiamin monophosphate <=> Thiamin diphosphate. ATP + Thiamin monophosphate <=> ADP + Thiamin diphosphate (R00617, EC 2.7.4.16). Catalysed by thiamine-monophosphate kinase: AY555_08185.

## Pyridoxal phosphate biosynthesis, erythrose-4P => pyridoxal-P (module M00124, partly present)
(1) D-Erythrose 4-phosphate <=> 4-Phospho-D-erythronate. Reaction R01825. No gene is listed for this step.
(2) 4-Phospho-D-erythronate <=> 2-Oxo-3-hydroxy-4-phosphobutanoate. Reaction R04210. No gene is listed for this step.
(3) 2-Oxo-3-hydroxy-4-phosphobutanoate <=> O-Phospho-4-hydroxy-L-threonine. O-Phospho-4-hydroxy-L-threonine + 2-Oxoglutarate <=> 2-Oxo-3-hydroxy-4-phosphobutanoate + L-Glutamate (R05085, EC 2.6.1.52). Catalysed by phosphoserine aminotransferase: AY555_09200.
(4) O-Phospho-4-hydroxy-L-threonine <=> 2-Amino-3-oxo-4-phosphonooxybutyrate. O-Phospho-4-hydroxy-L-threonine + NAD+ <=> 2-Amino-3-oxo-4-phosphonooxybutyrate + NADH + H+ (R05681, EC 1.1.1.262). Catalysed by 4-hydroxythreonine-4-phosphate dehydrogenase: AY555_00505.
(5) 2-Amino-3-oxo-4-phosphonooxybutyrate <=> 3-Amino-2-oxopropyl phosphate. 2-Amino-3-oxo-4-phosphonooxybutyrate <=> 3-Amino-2-oxopropyl phosphate + CO2 (R07406, EC 1.1.1.262). Catalysed by 4-hydroxythreonine-4-phosphate dehydrogenase: AY555_00505.
(6) 3-Amino-2-oxopropyl phosphate <=> Pyridoxine phosphate. 3-Amino-2-oxopropyl phosphate + 1-Deoxy-D-xylulose 5-phosphate <=> Pyridoxine phosphate + Orthophosphate + 2 H2O (R05838, EC 2.6.99.2). Catalysed by pyridoxine 5-phosphate synthase: AY555_07985.
(7) Pyridoxine phosphate <=> Pyridoxal phosphate. Pyridoxine phosphate + Oxygen <=> Hydrogen peroxide + Pyridoxal phosphate (R00278, EC 1.4.3.5). Catalysed by pyridoxamine 5'-phosphate oxidase: AY555_05895.

## Arginine biosynthesis, glutamate => acetylcitrulline => arginine (module M00845, partly present)
(1) L-Glutamate <=> N-Acetyl-L-glutamate. Reaction R00259. No gene is listed for this step.
(2) N-Acetyl-L-glutamate <=> N-Acetyl-L-glutamate 5-phosphate. ATP + N-Acetyl-L-glutamate <=> ADP + N-Acetyl-L-glutamate 5-phosphate (R02649, EC 2.7.2.8). Catalysed by acetylglutamate kinase: AY555_01945.
(3) N-Acetyl-L-glutamate 5-phosphate <=> N-Acetyl-L-glutamate 5-semialdehyde. N-Acetyl-L-glutamate 5-semialdehyde + Orthophosphate + NADP+ <=> N-Acetyl-L-glutamate 5-phosphate + NADPH + H+ (R03443, EC 1.2.1.38). Catalysed by N-acetyl-gamma-glutamyl-phosphate reductase: AY555_01940.
(4) N-Acetyl-L-glutamate 5-semialdehyde <=> N-Acetylornithine. N-Acetylornithine + 2-Oxoglutarate <=> N-Acetyl-L-glutamate 5-semialdehyde + L-Glutamate (R02283, EC 2.6.1.11). Catalysed by acetylornithine/N-succinyldiaminopimelate aminotransferase: AY555_01950.
(5) N-Acetylornithine + Carbamoyl phosphate <=> N-Acetyl-L-citrulline. Reaction R07245. No gene is listed for this step.
(6) N-Acetyl-L-citrulline <=> L-Citrulline. Reaction R09107. No gene is listed for this step.
(7) L-Citrulline + L-Aspartate <=> N-(L-Arginino)succinate. Reaction R01954 (AY555_09795), as in step 2 of module M00844.
(8) N-(L-Arginino)succinate <=> L-Arginine + Fumarate. Reaction R01086 (AY555_09790), as in step 3 of module M00844.

## ADP-LDmanHep biosynthesis, sedoheptulose-7P => ADP-LDmanHep (module M00064, partly present)
(1) Sedoheptulose 7-phosphate <=> D-glycero-beta-D-manno-Heptose 7-phosphate. Reaction R05645. No gene is listed for this step.
(2) D-glycero-beta-D-manno-Heptose 7-phosphate <=> D-glycero-beta-D-manno-Heptose 1,7-bisphosphate. ATP + D-glycero-beta-D-manno-Heptose 7-phosphate <=> ADP + D-glycero-beta-D-manno-Heptose 1,7-bisphosphate (R05646, EC 2.7.1.167). Catalysed by D-beta-D-heptose 7-phosphate kinase / D-beta-D-heptose 1-phosphate adenosyltransferase: AY555_03285.
(3) D-glycero-beta-D-manno-Heptose 1,7-bisphosphate <=> D-glycero-beta-D-manno-Heptose 1-phosphate. D-glycero-beta-D-manno-Heptose 1,7-bisphosphate + H2O <=> D-glycero-beta-D-manno-Heptose 1-phosphate + Orthophosphate (R05647, EC 3.1.3.82). Catalysed by D-glycero-D-manno-heptose 1,7-bisphosphate phosphatase: AY555_03395.
(4) D-glycero-beta-D-manno-Heptose 1-phosphate <=> ADP-D-glycero-beta-D-manno-heptose. ATP + D-glycero-beta-D-manno-Heptose 1-phosphate <=> Diphosphate + ADP-D-glycero-beta-D-manno-heptose (R05644, EC 2.7.7.70). Catalysed by D-beta-D-heptose 7-phosphate kinase / D-beta-D-heptose 1-phosphate adenosyltransferase: AY555_03285.
(5) ADP-D-glycero-beta-D-manno-heptose <=> ADP-L-glycero-beta-D-manno-heptose (R05176, EC 5.1.3.20). Catalysed by ADP-L-glycero-D-manno-heptose 6-epimerase: AY555_04860.

## NAD biosynthesis, aspartate => quinolinate => NAD (module M00115, partly present)
(1) L-Aspartate <=> Iminoaspartate. Reaction R00481 or R07410 or R07407. No gene is listed for this step.
(2) Iminoaspartate <=> Quinolinate. Quinolinate + 2 H2O + Orthophosphate <=> Iminoaspartate + Glycerone phosphate (R04292, EC 2.5.1.72). Catalysed by quinolinate synthase: AY555_01430.
(3) Quinolinate <=> Nicotinate D-ribonucleotide. Nicotinate D-ribonucleotide + Diphosphate + CO2 <=> Quinolinate + 5-Phospho-alpha-D-ribose 1-diphosphate (R03348, EC 2.4.2.19). Catalysed by nicotinate-nucleotide pyrophosphorylase (carboxylating): AY555_01440.
(4) Nicotinate D-ribonucleotide <=> Deamino-NAD+. ATP + Nicotinate D-ribonucleotide <=> Diphosphate + Deamino-NAD+ (R03005, EC 2.7.7.18). Catalysed by nicotinate-nucleotide adenylyltransferase: AY555_01995.
(5) Deamino-NAD+ <=> NAD+. ATP + Deamino-NAD+ + Ammonia <=> AMP + Diphosphate + NAD+ (R00189, EC 6.3.1.5). Catalysed by NAD+ synthase: AY555_07030.

## Adenine ribonucleotide degradation, AMP => Urate (module M00958, partly present)
(1) AMP <=> IMP. Reaction R00181. No gene is listed for this step.
(2) IMP <=> Inosine. IMP + H2O <=> Inosine + Orthophosphate (R01126, EC 3.1.3.5). Catalysed by 5'/3'-nucleotidase: AY555_08610.
(3) From the substrate of step 1: AMP <=> Adenosine. AMP + H2O <=> Adenosine + Orthophosphate (R00183, EC 3.1.3.5). Catalysed by 5'/3'-nucleotidase: AY555_08610.
(4) Adenosine <=> Inosine. Adenosine + H2O <=> Inosine + Ammonia (R01560, EC 3.5.4.4). Catalysed by purine-nucleoside/S-methyl-5'-thioadenosine phosphorylase / adenosine deaminase: AY555_04875.
(5) Inosine <=> Hypoxanthine. Inosine + Orthophosphate <=> Hypoxanthine + alpha-D-Ribose 1-phosphate (R01863, EC 2.4.2.1). Catalysed by purine-nucleoside/S-methyl-5'-thioadenosine phosphorylase / adenosine deaminase: AY555_04875.
(6) Hypoxanthine <=> Xanthine. Reaction R01768 or R01769. No gene is listed for this step.
(7) Xanthine <=> Urate. Reaction R02103 or R02107. No gene is listed for this step.

## GABA (gamma-Aminobutyrate) shunt (module M00027, partly present)
(1) L-Glutamate <=> 4-Aminobutanoate. Reaction R00261. No gene is listed for this step.
(2) 4-Aminobutanoate <=> Succinate semialdehyde. 4-Aminobutanoate + Pyruvate <=> Succinate semialdehyde + L-Alanine (R10178, EC 2.6.1.96). Catalysed by 4-aminobutyrate---pyruvate transaminase: AY555_10380.
(3) Succinate semialdehyde <=> Succinate. Succinate semialdehyde + NAD+ + H2O <=> Succinate + NADH + H+ (R00713, EC 1.2.1.16). Catalysed by succinate-semialdehyde dehydrogenase / glutarate-semialdehyde dehydrogenase: gabD (AY555_10385). Alternatively: Succinate semialdehyde + NADP+ + H2O <=> Succinate + NADPH + H+ (R00714, EC 1.2.1.16, 1.2.1.79). Catalysed by succinate-semialdehyde dehydrogenase / glutarate-semialdehyde dehydrogenase: gabD.

## CMP-KDO biosynthesis, ribulose-5P => CMP-KDO (module M00063, partly present)
(1) D-Ribulose 5-phosphate <=> D-Arabinose 5-phosphate. D-Arabinose 5-phosphate <=> D-Ribulose 5-phosphate (R01530, EC 5.3.1.13). Catalysed by arabinose-5-phosphate isomerase: AY555_03065.
(2) D-Arabinose 5-phosphate <=> 3-Deoxy-D-manno-octulosonate 8-phosphate. 3-Deoxy-D-manno-octulosonate 8-phosphate + Orthophosphate <=> Phosphoenolpyruvate + D-Arabinose 5-phosphate + H2O (R03254, EC 2.5.1.55). Catalysed by 2-dehydro-3-deoxyphosphooctonate aldolase (KDO 8-P synthase): AY555_08865.
(3) 3-Deoxy-D-manno-octulosonate 8-phosphate <=> 3-Deoxy-D-manno-octulosonate. Reaction R03350. No gene is listed for this step.
(4) 3-Deoxy-D-manno-octulosonate <=> CMP-3-deoxy-D-manno-octulosonate. CTP + 3-Deoxy-D-manno-octulosonate <=> Diphosphate + CMP-3-deoxy-D-manno-octulosonate (R03351, EC 2.7.7.38). Catalysed by 3-deoxy-manno-octulosonate cytidylyltransferase (CMP-KDO synthetase): AY555_01365.

## C1-unit interconversion, prokaryotes (module M00140, partly present)
(1) Tetrahydrofolate <=> 5,10-Methylenetetrahydrofolate. 5,10-Methylenetetrahydrofolate + Glycine + H2O <=> Tetrahydrofolate + L-Serine (R00945, EC 2.1.2.1). Catalysed by glycine hydroxymethyltransferase: glyA (AY555_08150).
(2) 5,10-Methylenetetrahydrofolate <=> 5,10-Methenyltetrahydrofolate. 5,10-Methylenetetrahydrofolate + NADP+ <=> 5,10-Methenyltetrahydrofolate + NADPH (R01220, EC 1.5.1.5). Catalysed by methylenetetrahydrofolate dehydrogenase (NADP+) / methenyltetrahydrofolate cyclohydrolase: AY555_05425.
(3) 5,10-Methenyltetrahydrofolate <=> 10-Formyltetrahydrofolate. 5,10-Methenyltetrahydrofolate + H2O <=> 10-Formyltetrahydrofolate + H+ (R01655, EC 3.5.4.9). Catalysed by methylenetetrahydrofolate dehydrogenase (NADP+) / methenyltetrahydrofolate cyclohydrolase: AY555_05425.
(4) 10-Formyltetrahydrofolate <=> Tetrahydrofolate. Reaction R00943. No gene is listed for this step.

## Pantothenate biosynthesis, valine/L-aspartate => pantothenate (module M00119, partly present)
(1) L-Valine <=> 3-Methyl-2-oxobutanoic acid. L-Valine + 2-Oxoglutarate <=> 3-Methyl-2-oxobutanoic acid + L-Glutamate (R01214, EC 2.6.1.42). Catalysed by branched-chain amino acid aminotransferase: AY555_05570.
(2) 3-Methyl-2-oxobutanoic acid <=> 2-Dehydropantoate. 5,10-Methylenetetrahydrofolate + 3-Methyl-2-oxobutanoic acid + H2O <=> Tetrahydrofolate + 2-Dehydropantoate (R01226, EC 2.1.2.11). Catalysed by 3-methyl-2-oxobutanoate hydroxymethyltransferase: AY555_05265.
(3) 2-Dehydropantoate <=> (R)-Pantoate. Reaction R02472. No gene is listed for this step.
(4) New starting compound: L-Aspartate <=> beta-Alanine. Reaction R00489. No gene is listed for this step.
(5) (R)-Pantoate + beta-Alanine <=> Pantothenate. ATP + (R)-Pantoate + beta-Alanine <=> AMP + Diphosphate + Pantothenate (R02473, EC 6.3.2.1). Catalysed by pantoate--beta-alanine ligase: AY555_05270.

## Thiamine salvage pathway, HMP/HET => TMP (module M00899, partly present)
(1) 5-(2-Hydroxyethyl)-4-methylthiazole <=> 4-Methyl-5-(2-phosphooxyethyl)thiazole. Reaction R04448. No gene is listed for this step.
(2) New starting compound: 4-Amino-5-hydroxymethyl-2-methylpyrimidine <=> 4-Amino-2-methyl-5-(phosphooxymethyl)pyrimidine. ATP + 4-Amino-5-hydroxymethyl-2-methylpyrimidine <=> ADP + 4-Amino-2-methyl-5-(phosphooxymethyl)pyrimidine (R03471, EC 2.7.1.49). Catalysed by hydroxymethylpyrimidine/phosphomethylpyrimidine kinase: AY555_07530.
(3) 4-Amino-2-methyl-5-(phosphooxymethyl)pyrimidine <=> 4-Amino-5-hydroxymethyl-2-methylpyrimidine diphosphate. Reaction R04509 (AY555_07530), as in step 7 of module M00127.
(4) 4-Amino-5-hydroxymethyl-2-methylpyrimidine diphosphate + 4-Methyl-5-(2-phosphooxyethyl)thiazole <=> Thiamin monophosphate. 4-Amino-5-hydroxymethyl-2-methylpyrimidine diphosphate + 4-Methyl-5-(2-phosphooxyethyl)thiazole <=> Diphosphate + Thiamin monophosphate (R03223, EC 2.5.1.3). Catalysed by thiamine-phosphate pyrophosphorylase: AY555_03660, AY555_07425.

## UDP-MurNAc biosynthesis, anhMurNAc => UDP-MurNAc (module M00996, partly present)
(1) 1,6-Anhydro-N-acetyl-beta-muramate <=> N-Acetylmuramic acid 6-phosphate. ATP + 1,6-Anhydro-N-acetyl-beta-muramate + H2O <=> ADP + N-Acetylmuramic acid 6-phosphate (R12755, EC 2.7.1.170). Catalysed by anhydro-N-acetylmuramic acid kinase: AY555_06180.
(2) N-Acetylmuramic acid 6-phosphate <=> N-Acetylmuramate. Reaction R11785. No gene is listed for this step.
(3) N-Acetylmuramate <=> N-Acetylmuramic acid alpha-1-phosphate. N-Acetylmuramate + ATP <=> N-Acetylmuramic acid alpha-1-phosphate + ADP (R11024, EC 2.7.1.221). Catalysed by N-acetylmuramate 1-kinase: AY555_04150.
(4) N-Acetylmuramic acid alpha-1-phosphate <=> UDP-N-acetylmuramate. N-Acetylmuramic acid alpha-1-phosphate + UTP <=> UDP-N-acetylmuramate + Diphosphate (R11025, EC 2.7.7.99). Catalysed by N-acetyl-alpha-D-muramate 1-phosphate uridylyltransferase: AY555_04145.

## C10-C20 isoprenoid biosynthesis, bacteria (module M00364, partly present)
(1) Dimethylallyl diphosphate + Isopentenyl diphosphate <=> Geranyl diphosphate. Dimethylallyl diphosphate + Isopentenyl diphosphate <=> Diphosphate + Geranyl diphosphate (R01658, EC 2.5.1.1). Catalysed by farnesyl diphosphate synthase: AY555_06785.
(2) Geranyl diphosphate + Isopentenyl diphosphate <=> trans,trans-Farnesyl diphosphate. Geranyl diphosphate + Isopentenyl diphosphate <=> Diphosphate + trans,trans-Farnesyl diphosphate (R02003, EC 2.5.1.10). Catalysed by farnesyl diphosphate synthase: AY555_06785.
(3) trans,trans-Farnesyl diphosphate + Isopentenyl diphosphate <=> Geranylgeranyl diphosphate. Reaction R02061. No gene is listed for this step.

## Polyamine biosynthesis, arginine => agmatine => putrescine => spermidine (module M00133, partly present)
(1) L-Arginine <=> Agmatine. Reaction R00566. No gene is listed for this step.
(2) Agmatine <=> Putrescine. Agmatine + H2O <=> Putrescine + Urea (R01157, EC 3.5.3.11). Catalysed by agmatinase: AY555_10505.
(3) New starting compound: S-Adenosyl-L-methionine <=> S-Adenosylmethioninamine. Reaction R00178. No gene is listed for this step.
(4) S-Adenosylmethioninamine + Putrescine <=> Spermidine. S-Adenosylmethioninamine + Putrescine <=> 5'-Methylthioadenosine + Spermidine (R01920, EC 2.5.1.16). Catalysed by spermidine synthase: AY555_07340.

## Proline biosynthesis, glutamate => proline (module M00015, partly present)
(1) L-Glutamate <=> L-Glutamyl 5-phosphate. ATP + L-Glutamate <=> ADP + L-Glutamyl 5-phosphate (R00239, EC 2.7.2.11). Catalysed by glutamate 5-kinase: AY555_01985.
(2) L-Glutamyl 5-phosphate <=> L-Glutamate 5-semialdehyde. L-Glutamate 5-semialdehyde + Orthophosphate + NADP+ <=> L-Glutamyl 5-phosphate + NADPH + H+ (R03313, EC 1.2.1.41). Catalysed by glutamate-5-semialdehyde dehydrogenase: proA (AY555_01990).
(3) L-Glutamate 5-semialdehyde <=> (S)-1-Pyrroline-5-carboxylate. L-Glutamate 5-semialdehyde <=> (S)-1-Pyrroline-5-carboxylate + H2O (R03314). Non-enzymatic.
(4) (S)-1-Pyrroline-5-carboxylate <=> L-Proline. Reaction R01251. No gene is listed for this step.

## Phosphatidylethanolamine (PE) biosynthesis, PA => PS => PE (module M00093, partly present)
(1) Phosphatidate <=> CDP-diacylglycerol. CTP + Phosphatidate <=> Diphosphate + CDP-diacylglycerol (R01799, EC 2.7.7.41). Catalysed by phosphatidate cytidylyltransferase: AY555_07775.
(2) CDP-diacylglycerol <=> Phosphatidylserine. Reaction R01800. No gene is listed for this step.
(3) Phosphatidylserine <=> Phosphatidylethanolamine. Phosphatidylserine <=> Phosphatidylethanolamine + CO2 (R02055, EC 4.1.1.65). Catalysed by phosphatidylserine decarboxylase: AY555_01595.

## dTDP-L-Rha biosynthesis, Glc-1P => dTDP-L-Rha (module M00793, partly present)
(1) D-Glucose 1-phosphate <=> dTDP-glucose. dTTP + D-Glucose 1-phosphate <=> Diphosphate + dTDP-glucose (R02328, EC 2.7.7.24). Catalysed by glucose-1-phosphate thymidylyltransferase: AY555_10360.
(2) dTDP-glucose <=> dTDP-4-oxo-6-deoxy-D-glucose. dTDP-glucose <=> dTDP-4-oxo-6-deoxy-D-glucose + H2O (R06513, EC 4.2.1.46). Catalysed by dTDP-glucose 4,6-dehydratase: AY555_02550.
(3) dTDP-4-oxo-6-deoxy-D-glucose <=> dTDP-4-dehydro-beta-L-rhamnose. Reaction R06514. No gene is listed for this step.
(4) dTDP-4-dehydro-beta-L-rhamnose <=> dTDP-L-rhamnose. Reaction R02777. No gene is listed for this step.

## Guanine ribonucleotide degradation, GMP => Urate (module M00959, partly present)
(1) GMP <=> Guanosine. GMP + H2O <=> Guanosine + Orthophosphate (R01227, EC 3.1.3.5). Catalysed by 5'/3'-nucleotidase: AY555_08610.
(2) Guanosine <=> Guanine. Guanosine + Orthophosphate <=> Guanine + alpha-D-Ribose 1-phosphate (R02147, EC 2.4.2.1). Catalysed by purine-nucleoside/S-methyl-5'-thioadenosine phosphorylase / adenosine deaminase: AY555_04875.
(3) Guanine <=> Xanthine. Reaction R01676. No gene is listed for this step.
(4) Xanthine <=> Urate. Reaction R02103 or R02107. No gene is listed for this step.

## UDP-QuiNAc biosynthesis, UDP-GlcNAc => UDP-QuiNAc (module M01009, partly present)
(1) UDP-N-acetyl-alpha-D-glucosamine <=> UDP-2-acetamido-4-dehydro-2,6-dideoxyglucose. Reaction R10266. No gene is listed for this step.
(2) UDP-2-acetamido-4-dehydro-2,6-dideoxyglucose <=> UDP-2-acetamido-2,6-dideoxy-alpha-D-glucose. UDP-2-acetamido-4-dehydro-2,6-dideoxyglucose + NADPH + H+ <=> UDP-2-acetamido-2,6-dideoxy-alpha-D-glucose + NADP+ (R12556, EC 1.1.1.426). Catalysed by UDP-N-acetyl-alpha-D-quinovosamine dehydrogenase: AY555_02130. Alternatively: UDP-2-acetamido-4-dehydro-2,6-dideoxyglucose + NADH + H+ <=> UDP-2-acetamido-2,6-dideoxy-alpha-D-glucose + NAD+ (R12760, EC 1.1.1.426). Catalysed by UDP-N-acetyl-alpha-D-quinovosamine dehydrogenase: AY555_02130.

## Further reactions
* 3-Oxopropanoate <=> 3-Hydroxypropanoate. 3-Hydroxypropanoate + NADP+ <=> 3-Oxopropanoate + NADPH + H+ (R09289, EC 1.1.1.-). Catalysed by 3-hydroxypropanoate dehydrogenase: AY555_02995.
* 3-Hydroxypropionyl-CoA <=> Propenoyl-CoA. 3-Hydroxypropionyl-CoA <=> Propenoyl-CoA + H2O (R03045, EC 4.2.1.17). Catalysed by enoyl-CoA hydratase: AY555_04425.
* 3-Oxo-OPC8-CoA <=> OPC6-CoA. OPC6-CoA + Acetyl-CoA <=> CoA + 3-Oxo-OPC8-CoA (R07891, EC 2.3.1.16). Catalysed by acetyl-CoA acyltransferase: AY555_07145.
